One subsystem of 679190.3 (emmamglass/ProbioticsAndWomensHealth), a genome-scale metabolic model of Hoylesella buccalis ATCC 35310: 5 reactions and 1 gene.
The model file names no subsystems; reactions are grouped by the subsystem or pathway that their identifiers have in BiGG, VMH, KEGG or MetaCyc, so a group may be only a fragment of its pathway.
Identifiers like pep:AQ505_11920 are KEGG genes, often of other species, which seem to stand in for this genome's matching genes.

reaction | equation | compartment | EC | gene rule | PMID
cholest-5-ene-3beta,7alpha,25-triol:NAD+ 3-oxidoreductase | 7alpha,25-Dihydroxycholesterol + NAD <-> 7alpha,25-Dihydroxy-4-cholesten-3-one + NADH + H+ | cytosol | 1.1.1.181 | pep:AQ505_11920 | -
3beta-hydroxy-delta5-C27-steroid oxidoreductase | 7alpha-Hydroxycholesterol + NAD <-> 7alpha-Hydroxycholest-4-en-3-one + NADH + H+ | cytosol | 1.1.1.181 | pep:AQ505_11920 | -
3beta,7alpha-dihydroxy-5-cholestenoate:NAD+ 3-oxidoreductase | 3beta,7alpha-Dihydroxy-5-cholestenoate + NAD <-> 7alpha-Hydroxy-3-oxo-4-cholestenoate + NADH + H+ | cytosol | 1.1.1.181 | pep:AQ505_11920 | -
7alpha,27-dihydroxycholesterol:NAD+ 3-oxidoreductase | 7alpha,27-Dihydroxycholesterol + NAD <-> 7alpha,26-Dihydroxy-4-cholesten-3-one + NADH + H+ | cytosol | 1.1.1.181 | pep:AQ505_11920 | -
(24S)-cholest-5-ene-3beta,7alpha,24-triol:NAD+ 3-oxidoreductase | (24S)-Cholest-5-ene-3beta,7alpha,24-triol + NAD <-> 7alpha,24-Dihydroxy-4-cholesten-3-one + NADH + H+ | cytosol | 1.1.1.181 | pep:AQ505_11920 | -

Subsystem: Primary bile acid biosynthesis